Cysteine and methionine metabolism in Streptococcus sp. FDAARGOS_522
Subsystem of 2420310.3 (emmamglass/Bacterial_Pathogens_GENRE_Database), a genome-scale metabolic model of Streptococcus sp. FDAARGOS_522. It holds 19 reactions and 29 genes.
The model file names no subsystems; reactions are grouped by the subsystem or pathway that their identifiers have in BiGG, VMH, KEGG or MetaCyc, so a group may be only a fragment of its pathway.
The model names genes by KEGG entries, such as sag:SAG2145. These are probably homologs, not this organism's own genes.

- L-Serine <=> Dehydroalanine + H2O in the cytosol. L-Serine hydro-lyase (deaminating) (EC 4.3.1.17), encoded by sag:SAG2145 or sagm:BSA_21580.
- L-Cystine + H2O <=> Thiocysteine + NH3 + Pyruvate in the cytosol. L-Cystine L-Cysteine-Lyase (Deaminating) (EC 4.4.1.1, 4.4.1.8), encoded by sagm:BSA_16490 or fia:NA23_01565.
- Sulfite + Mercaptopyruvate <=> Pyruvate + H2S2O3 in the cytosol. 3-Mercaptopyruvate:cyanide sulfurtransferase (EC 2.8.1.2), encoded by fgu:SD28_01075.
- (2R)-2-azaniumyl-4-{[(2R)-2-azaniumyl-2-carboxylatoethyl]sulfanyl}butanoate + H2O => Homocysteine + NH3 + Pyruvate in the cytosol. Beta-cystathionase (EC 4.4.1.8), encoded by sagm:BSA_16490 or fia:NA23_01565.
- S-Adenosyl-L-methionine + Homocysteine => S-Adenosyl-homocysteine + L-Methionine + H+ in the cytosol. S-Adenosyl-L-methionine:L-homocysteine S-methyltransferase (EC 2.1.1.10), encoded by sagm:BSA_13840.
- H2O + S-Adenosyl-homocysteine <=> S-Ribosylhomocysteine + Adenine in the cytosol. S-Adenosyl-L-homocysteine homocysteinylribohydrolase (EC 3.2.2.9), encoded by sagm:BSA_16060 or bfm:BP422_16595.
- 5-Methylthioadenosine + H2O <=> 5-Methylthio-D-ribose + Adenine in the cytosol. 5'-methylthioadenosine nucleosidase (EC 3.2.2.16, 3.2.2.9), encoded by sagm:BSA_16060 or bfm:BP422_16595.
- S-Ribosylhomocysteine => N-(3-Oxododecanoyl)homoserine lactone + Homocysteine in the cytosol. S-(5-deoxy-D-ribos-5-yl)-L-homocysteine homocysteine-lyase[(4S)-4,5-dihydroxypentan-2,3-dione-forming] (EC 4.4.1.21), encoded by sag:SAG0305.
- 5-Methyltetrahydropteroyltri-L-glutamate + Homocysteine => Tetrahydropteroyltri-L-glutamate + L-Methionine in the cytosol. 5-Methyltetrahydropteroyltriglutamate---Homocysteine S-Methyltransferase (EC 2.1.1.14), encoded by sak:SAK_1988.
- L-Methionine + H2O + ATP => Phosphate + PPi + S-Adenosyl-L-methionine + H+ in the cytosol. Methionine Adenosyltransferase (EC 2.5.1.6), encoded by sagm:BSA_9190 or sagm:BSA_6940.
- DNA cytosine + S-Adenosyl-L-methionine <=> DNA 5-methylcytosine + S-Adenosyl-homocysteine + H+ in the cytosol. DNA (cytosine-5-)-methyltransferase (EC 2.1.1.37), encoded by dsw:QR90_05065 or mani:DP067_03585 or sgq:SGLAD_v1c04160 or rch:RUM_11950 or sagm:BSA_6960.
- 4-methylthio 2-oxobutyrate + L-Glutamate <=> 2-Oxoglutarate + L-Methionine in the cytosol. 2-keto-4-methylthiobutyrate transamination (EC 2.6.1.5, 2.6.1.57), encoded by mdv:C5Q96_00430.
- H2O + L-Methionine + trdox <=> L-Methionine S-oxide + trdrd in the cytosol. L-methionine:oxidized-thioredoxin S-oxidoreductase (EC 1.8.4.13, 1.8.4.14), encoded by sag:SAG0827.
- 5-Methyltetrahydrofolate + Homocysteine <=> L-Methionine + Tetrahydrofolate in the cytosol. 5-Methyltetrahydrofolate:L-homocysteine S-methyltransferase (EC 2.1.1.13), encoded by daa:AKL17_2636 or sagr:SAIL_20510.
- 3-Mercaptolactate + NAD <=> Mercaptopyruvate + NADH + H+ in the cytosol. 3-Mercaptolactate:NAD+ oxidoreductase (EC 1.1.1.27), encoded by sag:SAG0128 or sag:SAG0959.
- Acetyl-CoA + L-Serine <=> O-Acetyl-L-serine + CoA in the cytosol. Serine Acetyltransferase (EC 2.3.1.30), encoded by sag:SAG0205 or mpl:Mpal_1220 or agi:FSB73_22100.
- H2S + O-Acetyl-L-serine => Acetate + L-Cysteine in the cytosol. Cysteine Synthase (EC 2.5.1.47, 2.5.1.65), encoded by sag:SAG0334.
- L-Cysteine + H2O => H2S + NH3 + Pyruvate + H+ in the cytosol. L-Cysteine Hydrogen-Sulfide-Lyase (Deaminating; Pyruvate-Forming) (EC 4.1.99.1, 4.4.1.1, 4.4.1.28), encoded by sagm:BSA_16490 or fia:NA23_01565.
- O-Acetyl-L-homoserine + H2S => Acetate + Homocysteine in the cytosol. O-Acetyl-L-Homoserine:Hydrogen Sulfide S-(3-Amino-3-Carboxypropyl)Transferase (EC 2.5.1.49, 4.2.99.10), encoded by mbry:B1812_01580 or tpi:TREPR_0229.